Lactobacillus paracasei strain DPC4536 (Tjmoutinho/Lactobacillus): Exchange and demand reactions
Organism: Lacticaseibacillus paracasei
106 reactions.

Boundary reactions, extracellular, both ways: H+; L-methionine R-oxide; Pb; Glycine; L-alanylglycine; ala-L-Thr-L; ala-L-glu-L; Salicin; Cd2+; GLUM; D-Fructose; Glycerol-3-phosphate; H2O; Cu2+; D-Mannitol; Cys-Gly; GLCN; NH3; hexanesulfonate; Fe2+; Maltose; Glycerol; Gly-Met; Phosphate; L-Methionine; Choline sulfate; Zn2+; Choline; ala-L-asp-L; Sucrose; Melibiose; ethanesulfonate; Dulcose; Taurine; 2-keto-3-deoxygluconate; Gly-Phe; D-Serine; L-Serine; Xylose; D-Methionine; N-Acetyl-D-glucosamine; Butyro-betaine; Gly-Cys; Ursin; XAN; Gly-Gln; Riboflavin; Amylotriose; Sorbitol; D-Alanine; Mg; D-Mannose; Thyminose; Isethionate; butanesulfonate; L-Lysine; BET; Gly-Tyr; fe3; Na+; Mn2+; Co2+; ARSENOBETAINE; L-Methionine S-oxide; Hg2+; Ala-Leu; L-Cysteate; gly-asp-L; D-Glucose; MOPS; TRHL; D-Ribose; crotonobetaine; Sulfoacetate; gly-pro-L; Maltohexaose; Gly-Leu; O2; gly-glu-L; methanesulfonate; Ala-Gln; Uracil; L-Glutamine; met-L-ala-L; gly-asn-L; K+; Ala-His; Thiamin; CELB; L-Inositol; CO2; Ca2+; Nicotinamide ribonucleotide; Menaquinone 7; Sulfate; Folate; Cl-; L-Valine; L-Isoleucine; ocdca; L-Tryptophan; Heme; Spermidine; PAN; L-Arginine.

Boundary reactions, cytosol, both ways: Biomass.